One subsystem of Vibrio-natriegens-CCUG16371-LB (27410/27410-2020-group-project-group-7_vibrio-natriegens), a genome-scale metabolic model of Vibrio natriegens: 4 reactions and 3 genes.
The model file names no subsystems; reactions are grouped by the subsystem or pathway that their identifiers have in BiGG, VMH, KEGG or MetaCyc, so a group may be only a fragment of its pathway.

reaction | equation | compartment | EC | gene rule | PMID
R R  butanediol dehydrogenase | NAD+ + R R 2 3 Butanediol <-> H+ + NADH + R Acetoin | cytosol | 1.1.1.4 | WP_014233719.1 | -
Acetoin dehydrogenase | NAD+ + R Acetoin -> H+ + NADH + Diacetyl | cytosol | 1.1.1.303 | WP_065302903.1 | -
Acetoin dehydrogenase | NADP+ + R Acetoin -> H+ + NADPH + Diacetyl | cytosol | - | WP_065302903.1 | -
HCO3 equilibration reaction | CO2 + H2O <-> H+ + Bicarbonate | cytosol | 4.2.1.1 | WP_014232941.1 (can also be spontaneous) | -

Subsystem: Butanoate metabolism